AGORA2 Clostridium clostridioforme 90A7: Vitamin B6 metabolism
Organism: Clostridium clostridioforme 90A7
13 reactions and 13 genes.

- D-Erythrose 4-phosphate + H2O + NAD+ ⇌ 4-Phospho-D-erythronate + 2 H+ + NADH in the cytosol. Erythrose 4-phosphate dehydrogenase (EC 1.2.1.72), encoded by HMPREF1082_RS08120.
- Glyceraldehyde 3-phosphate + L-glutamine + D-ribulose 5-phosphate(2-) → L-glutamate + 3 H2O + H+ + phosphate + Pyridoxal 5-phosphate in the cytosol. Pyridoxine biosynthesis glutamine amidotransferase (EC 2.4.2.-), no gene assigned.
- L-glutamate + 2-Oxo-3-hydroxy-4-phosphobutanoate ⇌ 2-Oxoglutarate + O-Phospho-4-hydroxy-L-threonine in the cytosol. O-Phospho-4-hydroxy-L-threonine:2-oxoglutarate aminotransferase (EC 2.6.1.52), encoded by HMPREF1082_RS03255.
- H2O + O-Phospho-4-hydroxy-L-threonine → 4-Hydroxy-L-threonine + phosphate in the cytosol. 4-Hydroxy-L-threonine synthase (EC 4.2.3.1), encoded by WP_002592230.1 or HMPREF1082_RS25295.
- NAD+ + O-Phospho-4-hydroxy-L-threonine ⇌ 2-Amino-3-oxo-4-phosphonooxybutyrate + H+ + NADH in the cytosol. NAD-dependent threonine 4-phosphate dehydrogenase (EC 1.1.1.262), encoded by (HMPREF1082_RS03555 or HMPREF1082_RS06080 or WP_002577700.1 or WP_002590030.1 or HMPREF1082_RS03845 or HMPREF1082_RS07630) or (HMPREF1082_RS03555 or HMPREF1082_RS06080 or WP_002577700.1 or WP_002590030.1 or HMPREF1082_RS03845 or HMPREF1082_RS07630).
- 2-Amino-3-oxo-4-phosphonooxybutyrate + H+ → 3-Amino-2-oxopropyl phosphate + CO2 in the cytosol. 4-hydroxythreonine-4-phosphate dehydrogenase (EC 1.1.1.262), encoded by HMPREF1082_RS06080 or HMPREF1082_RS03555 or HMPREF1082_RS03845 or HMPREF1082_RS07630 or WP_002590030.1 or WP_002577700.1.
- NAD+ + O-Phospho-4-hydroxy-L-threonine ⇌ 3-Amino-2-oxopropyl phosphate + CO2 + NADH in the cytosol. 4-(phosphonooxy)threonine:NAD oxidoreductase, encoded by HMPREF1082_RS06080 or HMPREF1082_RS03555 or HMPREF1082_RS03845 or HMPREF1082_RS07630 or WP_002577700.1 or WP_002590030.1.
- ATP + Pyridoxamine → ADP + H+ + Pyridoxamine 5-phosphate in the cytosol. Pyridoxamine Kinase (EC 2.7.1.35), encoded by HMPREF1082_RS22925.
- H2O + O2 + Pyridoxamine 5-phosphate → Hydrogen peroxide + Ammonium + Pyridoxal 5-phosphate in the cytosol. Pyridoxamine 5-Phosphate Oxidase (EC 1.4.3.5), encoded by WP_038269477.1 or HMPREF1082_RS02110.
- ATP + Pyridoxal → ADP + H+ + Pyridoxal 5-phosphate in the cytosol. Pyridoxal Kinase (EC 2.7.1.35), encoded by HMPREF1082_RS22925.
- ATP + Pyridoxine → ADP + H+ + Pyridoxine 5-phosphate in the cytosol. Pyridoxine Kinase (EC 2.7.1.35), encoded by HMPREF1082_RS22925.
- O2 + Pyridoxine 5-phosphate → Hydrogen peroxide + Pyridoxal 5-phosphate in the cytosol. Pyridoxine 5-Phosphate Oxidase (EC 1.4.3.5), encoded by HMPREF1082_RS02110 or WP_038269477.1.
- NAD+ + Pyridoxine 5-phosphate → H+ + NADH + Pyridoxal 5-phosphate in the cytosol. pyridoxine 5-phosphate oxidase (anaerboic (EC 1.4.3.5), no gene assigned.